# DNA replication - Corynebacterium pseudotuberculosis C231
KEGG pathway cpq03030
Organism: Corynebacterium pseudotuberculosis C231 (Prokaryotes > Bacteria > Actinomycetota > Corynebacterium)
Projected from a reference pathway through KEGG orthologs, so not all of it need apply to this organism.
Class: Genetic Information Processing > Replication and repair

[Genes]
* CPC231_06905: DNA polymerase III subunit epsilon [K02342; EC 2.7.7.7]
* CPC231_00815: DNA polymerase III subunit epsilon [K02342; EC 2.7.7.7]
* CPC231_04365: 3'-5' exonuclease [K02342; EC 2.7.7.7]
* CPC231_04515: 3'-5' exonuclease [K02342; EC 2.7.7.7]
* dnaE (CPC231_06940): DNA polymerase III subunit alpha [K02337; EC 2.7.7.7]
* CPC231_00760: DNA polymerase III subunit gamma and tau [K02343; EC 2.7.7.7]
* CPC231_01175: DNA polymerase III subunit delta' [K02341; EC 2.7.7.7]
* holA (CPC231_07920): DNA polymerase III subunit delta [K02340; EC 2.7.7.7]
* CPC231_00015: DNA polymerase III subunit beta [K02338; EC 2.7.7.7]
* dnaB (CPC231_10230): replicative DNA helicase [K02314; EC 5.6.2.3]
* CPC231_07605: DNA primase [K02316; EC 2.7.7.101]
* CPC231_08135: single-stranded DNA-binding protein [K03111]
* ssb (CPC231_10255): single-stranded DNA-binding protein [K03111]
* CPC231_07500: bifunctional RNase H/acid phosphatase [K22316; EC 3.1.26.4, 3.1.3.73]
* CPC231_06650: ribonuclease HII [K03470; EC 3.1.26.4]
* polA (CPC231_04680): DNA polymerase I [K02335; EC 2.7.7.7]
* ligA (CPC231_04370): NAD-dependent DNA ligase LigA [K01972; EC 6.5.1.2]
